Tyrosine, Tryptophan, and Phenylalanine Metabolism in an organism or community that the file does not name
Subsystem of workspaceTestingODEs (franciscozorrilla/Chalmers-iGEM2018), a genome-scale metabolic model of an organism or community that the file does not name. It holds 4 reactions.
The model file names no subsystems; reactions are grouped by the subsystem or pathway that their identifiers have in BiGG, VMH, KEGG or MetaCyc, so a group may be only a fragment of its pathway.

reaction | equation | compartment | EC | gene rule | PMID
fructose-bisphosphate oxidase | D-Fructose 1,6-bisphosphate + NAD+ -> NADH + 4-ketofructose 1,6-bisphosphate | c_msi | - | - | -
4-ketofructose 1,6-bisphosphate phosphatase | 4-ketofructose 1,6-bisphosphate -> Phosphate + 4,5-diketo-6-deoxyfructose 1-phosphate | c_msi | - | - | -
6-deoxy-5-ketofructose 1-phosphate synthase | NADH + 4,5-diketo-6-deoxyfructose 1-phosphate -> NAD+ + 6-deoxy-5-ketofructose 1-phosphate | c_msi | - | - | -
6-deoxy-5-ketofructose 1-phosphate reductase | NADH + 6-deoxy-5-ketofructose 1-phosphate <-> 6-deoxy-5-ketomannitol 1-phosphate + NAD+ | c_msi | - | - | -